Cardiolipin Biosynthesis CL(18:4(6Z,9Z,12Z,15Z)/18:2(9Z,12Z)/20:3(11Z,14Z,17Z)/20:2(11Z,14Z)) (SMP0219945)

Organism: Homo sapiens
Category: Metabolite Pathway / Metabolic

Description:
Cardiolipin (CL) is an important component of the inner mitochondrial membrane where it constitutes about 20% of the total lipid composition. It is essential for the optimal function of numerous enzymes that are involved in mitochondrial energy metabolism (Wikipedia). Cardiolipin biosynthesis occurs mainly in the mitochondria, but there also exists an alternative synthesis route for CDP-diacylglycerol that takes place in the endoplasmic reticulum. This second route may supplement this pathway. All membrane-localized enzymes are coloured dark green in the image. First, dihydroxyacetone phosphate (or glycerone phosphate) from glycolysis is used by the cytosolic enzyme glycerol-3-phosphate dehydrogenase [NAD(+)] to synthesize sn-glycerol 3-phosphate. Second, the mitochondrial outer membrane enzyme glycerol-3-phosphate acyltransferase esterifies an acyl-group to the sn-1 position of sn-glycerol 3-phosphate to form 1-acyl-sn-glycerol 3-phosphate (lysophosphatidic acid or LPA). Third, the enzyme 1-acyl-sn-glycerol-3-phosphate acyltransferase converts LPA into phosphatidic acid (PA or 1,2-diacyl-sn-glycerol 3-phosphate) by esterifying an acyl-group to the sn-2 position of the glycerol backbone. PA is then transferred to the inner mitochondrial membrane to continue cardiolipin synthesis. Fourth, magnesium-dependent phosphatidate cytidylyltransferase catalyzes the conversion of PA into CDP-diacylglycerol. Fifth, CDP-diacylglycerol--glycerol-3-phosphate 3-phosphatidyltransferase synthesizes phosphatidylglycerophosphate (PGP). Sixth, phosphatidylglycerophosphatase and protein-tyrosine phosphatase dephosphorylates PGP to form phosphatidylglycerol (PG). Last, cardiolipin synthase catalyzes the synthesis of cardiolipin by transferring a phosphatidyl group from a second CDP-diacylglycerol to PG. It requires a divalent metal cation cofactor.

Reactions among these elements:
1. Dihydroxyacetone phosphate + NADH => Glycerol 3-phosphate + NAD; catalysed by Glycerol-3-phosphate dehydrogenase [NAD(+)], cytoplasmic (GPD1)
2. Stearidonoyl-CoA + Glycerol 3-phosphate => Coenzyme A + LysoPA(18:4(6Z,9Z,12Z,15Z)/0:0); catalysed by Glycerol-3-phosphate acyltransferase (GPAM)

Proteins:
Glycerol-3-phosphate dehydrogenase [NAD(+)], cytoplasmic (GPD1, P21695); 1-Acyl-sn-glycerol-3-phosphate acyltransferase epsilon (AGPAT5, Q9NUQ2); Phosphatidate cytidylyltransferase 2 (CDS2, O95674); CDP-diacylglycerol--glycerol-3-phosphate 3-phosphatidyltransferase, mitochondrial (PGS1, Q32NB8); Phosphatidylglycerophosphatase and protein-tyrosine phosphatase 1 (PTPMT1, Q8WUK0); Cardiolipin synthase (CRLS1, Q9UJA2); Glycerol-3-phosphate acyltransferase

Genes in the diagram:
GPAM

Metabolites:
Coenzyme A; Cytidine monophosphate; Cytidine triphosphate; Dihydroxyacetone phosphate; Glycerol 3-phosphate; Hydrogen Ion; Linoleoyl-CoA; LysoPA(18:4(6Z,9Z,12Z,15Z)/0:0); NAD; NADH; PA(18:4(6Z,9Z,12Z,15Z)/18:2(9Z,12Z)); PG(16:0/16:0); Phosphate; Pyrophosphate; Stearidonoyl-CoA; Water

References:
PMID 16678169, PMID 21173190, PMID 22409430, PMID 18238778, PMID 16460752, PMID 24549054, PMID 7772607, PMID 14702039, PMID 17974005